glutaminyl-tRNAgln biosynthesis via transamidation in an organism or community that the file does not name
Subsystem of GCF_000154205.1_ASM15420v1_genomic (zimmmermann-kogadeeva-group/GEMsembler), a genome-scale metabolic model of an organism or community that the file does not name. It holds 3 reactions and 7 genes.

reaction | equation | compartment | EC | gene rule | PMID
rxn00189_c0: L-Glutamine amidohydrolase | H2O + L-Glutamine → L-Glutamate + NH3 | cytosol | 6.3.5.5, 2.7.2.9 | (NZ_DS362243.1_119758_122949 or NZ_DS362247.1_27878_31078) and NZ_DS362243.1_118461_119534 and (NZ_DS362243.1_108174_106453 or NZ_DS362249.1_61802_62731) and NZ_DS362249.1_173636_173049 | -
rxn06937_c0: L-Glutamate:tRNA(Glu) ligase (AMP-forming) | ATP + L-Glutamate + tRNA-Glu → H+ + AMP + PPi + L-Glutamyl-tRNA-Glu | cytosol | 6.1.1.17 | NZ_DS362238.1_76614_75103 | -
rxn01153_c0: D-Glutamine amidohydrolase | H2O + D-Glutamine → NH3 + D-Glutamate | cytosol | 3.5.1.38, 3.5.1.2 | (NZ_DS362243.1_108174_106453 or NZ_DS362249.1_61802_62731) and NZ_DS362249.1_173636_173049 | -